A KEGG organism pathway
Organism: Enterobacter sp. T2 (Prokaryotes > Bacteria > Enterobacteria > Enterobacter)
Derived from the reference map by orthology, which does not show that the pathway is active here.
Only part of this genome's gene assignments is listed here.

[Reaction sequence 1]
(1) 3,4-Dihydroxyphenylacetate <=> 2-Hydroxy-5-carboxymethylmuconate semialdehyde. 3,4-Dihydroxyphenylacetate + Oxygen <=> 2-Hydroxy-5-carboxymethylmuconate semialdehyde (R03303, EC 1.13.11.15). Catalysed by 3,4-dihydroxyphenylacetate 2,3-dioxygenase: hpaD (G0034_02920).
(2) 2-Hydroxy-5-carboxymethylmuconate semialdehyde <=> 5-Carboxymethyl-2-hydroxymuconate. 2-Hydroxy-5-carboxymethylmuconate semialdehyde + NAD+ + H2O <=> 5-Carboxymethyl-2-hydroxymuconate + NADH + H+ (R04418, EC 1.2.1.60). Catalysed by 5-carboxymethyl-2-hydroxymuconic-semialdehyde dehydrogenase: hpaE (G0034_02925).
(3) 5-Carboxymethyl-2-hydroxymuconate <=> 5-Carboxy-2-oxohept-3-enedioate (R04379, EC 5.3.3.10). Catalysed by 5-carboxymethyl-2-hydroxymuconate isomerase: G0034_02915.
(4) 5-Carboxy-2-oxohept-3-enedioate => 2-Hydroxyhepta-2,4-dienedioate. 5-Carboxy-2-oxohept-3-enedioate <=> 2-Hydroxyhepta-2,4-dienedioate + CO2 (R04380, EC 4.1.1.68). Catalysed by 5-oxopent-3-ene-1,2,5-tricarboxylate decarboxylase / 2-hydroxyhepta-2,4-diene-1,7-dioate isomerase: G0034_02930.
(5) 2-Hydroxyhepta-2,4-dienedioate <=> 2-Oxohept-3-enedioate. 2-Oxohept-3-enedioate <=> 2-Hydroxyhepta-2,4-dienedioate (R04134, EC 5.3.3.-). Catalysed by 5-oxopent-3-ene-1,2,5-tricarboxylate decarboxylase / 2-hydroxyhepta-2,4-diene-1,7-dioate isomerase: G0034_02930.

[Further reactions]
* L-Tyrosine <=> 3-(4-Hydroxyphenyl)pyruvate. L-Tyrosine + 2-Oxoglutarate <=> 3-(4-Hydroxyphenyl)pyruvate + L-Glutamate (R00734, EC 2.6.1.1, 2.6.1.57, 2.6.1.9). Catalysed by aspartate aminotransferase: G0034_07550; histidinol-phosphate aminotransferase: hisC (G0034_15125); aromatic-amino-acid transaminase: tyrB (G0034_01440).
* 3,4-Dihydroxyphenylacetaldehyde => 3,4-Dihydroxyphenylacetate. 3,4-Dihydroxyphenylacetaldehyde + NAD+ + H2O <=> 3,4-Dihydroxyphenylacetate + NADH + H+ (R03300, EC 1.2.1.39). Catalysed by phenylacetaldehyde dehydrogenase: G0034_10410.
* Tyramine => 4-Hydroxyphenylacetaldehyde. Tyramine + H2O + Oxygen <=> 4-Hydroxyphenylacetaldehyde + Ammonia + Hydrogen peroxide (R02382, EC 1.4.3.21). Catalysed by primary-amine oxidase: tynA (G0034_10420).
* 4-Hydroxyphenylacetaldehyde <=> 4-Hydroxyphenylacetate. 4-Hydroxyphenylacetaldehyde + NAD+ + H2O <=> 4-Hydroxyphenylacetate + NADH + H+ (R02695, EC 1.2.1.39). Catalysed by phenylacetaldehyde dehydrogenase: G0034_10410.
* 4-Hydroxyphenylacetate => 3,4-Dihydroxyphenylacetate. 4-Hydroxyphenylacetate + Oxygen + NADH + H+ <=> 3,4-Dihydroxyphenylacetate + NAD+ + H2O (R02698, EC 1.14.14.9). Catalysed by 4-hydroxyphenylacetate 3-monooxygenase: hpaB (G0034_02890); flavin reductase (NADH): G0034_02885.
* 2-Hydroxyhepta-2,4-dienedioate => 2,4-Dihydroxyhept-2-enedioate. 2-Hydroxyhepta-2,4-dienedioate + H2O <=> 2,4-Dihydroxyhept-2-enedioate (R06897, EC 4.2.1.-). Catalysed by 2-oxo-hept-3-ene-1,7-dioate hydratase: hpaH (G0034_02910).
* 2,4-Dihydroxyhept-2-enedioate => Succinate semialdehyde. Succinate semialdehyde + Pyruvate <=> 2,4-Dihydroxyhept-2-enedioate (R01647, EC 4.1.2.52). Catalysed by 4-hydroxy-2-oxoheptanedioate aldolase: hpaI (G0034_02905).
* Succinate semialdehyde => Succinate. Succinate semialdehyde + NAD+ + H2O <=> Succinate + NADH + H+ (R00713, EC 1.2.1.16). Catalysed by succinate-semialdehyde dehydrogenase / glutarate-semialdehyde dehydrogenase: G0034_02850, G0034_20535.
* Succinate semialdehyde => Succinate. Succinate semialdehyde + NADP+ + H2O <=> Succinate + NADPH + H+ (R00714, EC 1.2.1.16, 1.2.1.79). Catalysed by succinate-semialdehyde dehydrogenase / glutarate-semialdehyde dehydrogenase: G0034_02850, G0034_20535.
* 2-Oxohept-3-enedioate => 2,4-Dihydroxyhept-2-enedioate. 2-Oxohept-3-enedioate + H2O <=> 2,4-Dihydroxyhept-2-enedioate (R04132, EC 4.2.1.-). Catalysed by 2-oxo-hept-3-ene-1,7-dioate hydratase: hpaH.
* Dopamine => 3,4-Dihydroxyphenylacetaldehyde. Dopamine + H2O + Oxygen <=> 3,4-Dihydroxyphenylacetaldehyde + Ammonia + Hydrogen peroxide (R04300, EC 1.4.3.21). Catalysed by primary-amine oxidase: tynA.
* 3-Hydroxyphenylacetate => 3,4-Dihydroxyphenylacetate. 3-Hydroxyphenylacetate + Oxygen + NADH + H+ <=> 3,4-Dihydroxyphenylacetate + NAD+ + H2O (R03299, EC 1.14.14.9). Catalysed by 4-hydroxyphenylacetate 3-monooxygenase: hpaB; flavin reductase (NADH): G0034_02885.
* 3,4-Dihydroxyphenylethyleneglycol <=> 3,4-Dihydroxymandelaldehyde. 3,4-Dihydroxyphenylethyleneglycol + NAD+ <=> 3,4-Dihydroxymandelaldehyde + NADH + H+ (R04880, EC 1.1.1.1). Catalysed by alcohol dehydrogenase: G0034_10565; S-(hydroxymethyl)glutathione dehydrogenase / alcohol dehydrogenase: G0034_10900, G0034_12015, G0034_19300; acetaldehyde dehydrogenase / alcohol dehydrogenase: adhE (G0034_12755); alcohol dehydrogenase, propanol-preferring: adhP (G0034_11560); alcohol dehydrogenase: G0034_11975.

This pathway is Tyrosine metabolism - Enterobacter sp. T2.
KEGG pathway enz00350
Class: Metabolism > Amino acid metabolism

[Modules complete in this genome]
* Homoprotocatechuate degradation, homoprotocatechuate => 2-oxohept-3-enedioate (M00533)
